Zea_mays_SEED_model (dengxiao01/model_contorl): Pyrimidine metabolism
Organism: Zea mays
59 reactions and 29 genes.
The model file names no subsystems; reactions are grouped by the subsystem or pathway that their identifiers have in BiGG, VMH, KEGG or MetaCyc, so a group may be only a fragment of its pathway.

reaction | equation | compartment | EC | gene rule | PMID
UDP phosphohydrolase | H2O + UDP -> Phosphate + 2 H+ + UMP | cytosol_0 | 3.6.1.5, 3.6.1.6 | LOC103647945 or LOC100272244 or LOC103634608 | -
ATP UMP phosphotransferase | ATP + H+ + UMP <-> ADP + UDP | cytosol_0 | 2.7.4.14, 2.7.4.22, 2.7.4.4 | LOC100282335 | -
Uridine 5'-monophosphate phosphohydrolase | H2O + UMP <-> Phosphate + Uridine | cytosol_0 | 3.1.3.5 | LOC100284093 | -
Uridine ribohydrolase | H2O + Uridine <-> Uracil + beta-D-Ribofuranose | cytosol_0 | 3.2.2.3 | LOC542168 or LOC100274097 | -
UDP phosphohydrolase g0 | H2O + UDP -> Phosphate + 2 H+ + UMP | Golgi_0 | 3.6.1.5, 3.6.1.6 | LOC103647945 or LOC100272244 or LOC103634608 | -
ATP UDP phosphotransferase | ATP + UDP <-> ADP + UTP | cytosol_0 | 2.7.4.6 | LOC100283790 or LOC100283855 or LOC100381602 or LOC100283650 | -
UTP phosphohydrolase | H2O + UTP -> Phosphate + UDP + H+ | cytosol_0 | 3.6.1.15, 3.6.1.39, 3.6.1.5 | LOC103647945 or LOC100272244 or LOC103634608 | -
UTP L glutamine amido ligase ADP forming | H2O + ATP + L-Glutamine + UTP -> ADP + Phosphate + L-Glutamate + CTP + 2 H+ | cytosol_0 | 6.3.4.2 | LOC100193891 or LOC100281709 or AC234185.1_FGT004 or LOC100285653 | -
CTP phosphohydrolase | H2O + CTP -> Phosphate + H+ + CDP | cytosol_0 | 3.6.1.15, 3.6.1.5 | LOC103647945 or LOC100272244 or LOC103634608 | -
ATP:CMP phosphotransferase | ATP + CMP + H+ <-> ADP + CDP | cytosol_0 | 2.7.4.14, 2.7.4.25 | LOC100282335 | -
CDP phosphohydrolase | H2O + CDP -> Phosphate + CMP + 2 H+ | cytosol_0 | 3.6.1.5, 3.6.1.6 | LOC103647945 or LOC100272244 or LOC103634608 | -
ATP CDP phosphotransferase | ATP + CDP <-> ADP + CTP | cytosol_0 | 2.7.4.6 | LOC100283790 or LOC100283855 or LOC100381602 or LOC100283650 | -
ATP UDP phosphotransferase d0 | ATP + UDP <-> ADP + UTP | stroma_0 | 2.7.4.6 | LOC100283790 or LOC100283855 or LOC100381602 or LOC100283650 | -
ATP UDP phosphotransferase m0 | ATP + UDP <-> ADP + UTP | mitochondria_0 | 2.7.4.6 | LOC100283790 or LOC100283855 or LOC100381602 or LOC100283650 | -
ATP UDP phosphotransferase n0 | ATP + UDP <-> ADP + UTP | nucleus_0 | 2.7.4.6 | LOC100283790 or LOC100283855 or LOC100381602 or LOC100283650 | -
ATP UDP phosphotransferase x0 | ATP + UDP <-> ADP + UTP | peroxisome_0 | 2.7.4.6 | LOC100283790 or LOC100283855 or LOC100381602 or LOC100283650 | -
UTP phosphohydrolase g0 | H2O + UTP -> Phosphate + UDP + H+ | Golgi_0 | 3.6.1.15, 3.6.1.39, 3.6.1.5 | LOC103647945 or LOC100272244 or LOC103634608 | -
Cytidine-5'-monophosphate phosphohydrolase | H2O + CMP <-> Phosphate + Cytidine | cytosol_0 | 3.1.3.5, 3.1.3.91 | LOC100284093 | -
CTP phosphohydrolase g0 | H2O + CTP -> Phosphate + H+ + CDP | Golgi_0 | 3.6.1.15, 3.6.1.5 | LOC103647945 or LOC100272244 or LOC103634608 | -
CDP phosphohydrolase g0 | H2O + CDP -> Phosphate + CMP + 2 H+ | Golgi_0 | 3.6.1.5, 3.6.1.6 | LOC103647945 or LOC100272244 or LOC103634608 | -
ATP CDP phosphotransferase d0 | ATP + CDP <-> ADP + CTP | stroma_0 | 2.7.4.6 | LOC100283790 or LOC100283855 or LOC100381602 or LOC100283650 | -
ATP CDP phosphotransferase m0 | ATP + CDP <-> ADP + CTP | mitochondria_0 | 2.7.4.6 | LOC100283790 or LOC100283855 or LOC100381602 or LOC100283650 | -
ATP CDP phosphotransferase n0 | ATP + CDP <-> ADP + CTP | nucleus_0 | 2.7.4.6 | LOC100283790 or LOC100283855 or LOC100381602 or LOC100283650 | -
ATP CDP phosphotransferase x0 | ATP + CDP <-> ADP + CTP | peroxisome_0 | 2.7.4.6 | LOC100283790 or LOC100283855 or LOC100381602 or LOC100283650 | -
hydrogen carbonate L glutamine amido ligase ADP forming carbamate phosphorylating d0 | H2O + 2 ATP + L-Glutamine + H2CO3 -> 2 ADP + Phosphate + L-Glutamate + 2 H+ + Carbamoylphosphate | stroma_0 | 6.3.5.5 | (LOC103651512 or LOC103636016) or (LOC100273931 or LOC100193467) | -
Carbamoyl-phosphate:L-aspartate carbamoyltransferase | L-Aspartate + Carbamoylphosphate <-> Phosphate + H+ + N-Carbamoyl-L-aspartate | stroma_0 | 2.1.3.2 | LOC100282482 | -
(S)-Dihydroorotate amidohydrolase | H2O + S-Dihydroorotate <-> H+ + N-Carbamoyl-L-aspartate | stroma_0 | 3.5.2.3 | LOC100193190 | -
5,6-Dihydrouracil:NADP+ oxidoreductase | NADP + Hydrouracil <-> NADPH + H+ + Uracil | stroma_0 | 1.3.1.2 | LOC100274265 | -
UMP diphosphate phospho alpha D ribosyltransferase d0 | Uracil + PRPP -> PPi + H+ + UMP | stroma_0 | 2.4.2.9 | LOC100284489 | -
dCMP aminohydrolase | H2O + H+ + dCMP -> NH3 + dUMP | cytosol_0 | 3.5.4.12 | unknown gene | -
5,10-Methylenetetrahydrofolate:dUMP C-methyltransferase | 5-10-Methylenetetrahydrofolate + dUMP -> dTMP + Dihydrofolate | cytosol_0 | 2.1.1.45 | LOC541707 or LOC100286018 | -
ATP:dTMP phosphotransferase | ATP + H+ + dTMP <-> ADP + dTDP | cytosol_0 | 2.7.4.12, 2.7.4.13, 2.7.4.9 | LOC103647875 | -
dTDP phosphohydrolase | H2O + dTDP -> Phosphate + 2 H+ + dTMP | cytosol_0 | 3.6.1.5, 3.6.1.6 | LOC103647945 or LOC100272244 or LOC103634608 | -
ATP dTDP phosphotransferase | ATP + dTDP <-> ADP + TTP | cytosol_0 | 2.7.4.6 | LOC100283790 or LOC100283855 or LOC100381602 or LOC100283650 | -
dTTP nucleotidohydrolase | H2O + TTP -> Phosphate + H+ + dTDP | cytosol_0 | 3.6.1.15, 3.6.1.39, 3.6.1.5 | LOC103647945 or LOC100272244 or LOC103634608 | -
Orotidine 5 phosphate diphosphate phospho alpha D ribosyl transferase | PRPP + Orotate -> PPi + H+ + Orotidylic acid | cytosol_0 | 2.4.2.10 | unknown gene | -
orotidine 5 phosphate carboxy lyase UMP forming | H+ + Orotidylic acid -> CO2 + UMP | cytosol_0 | 4.1.1.23 | unknown gene | -
(S)-Dihydroorotate amidohydrolase | H2O + S-Dihydroorotate <-> H+ + N-Carbamoyl-L-aspartate | cytosol_0 | 3.5.2.3 | LOC100193190 | -
ATP dTDP phosphotransferase d0 | ATP + dTDP <-> ADP + TTP | stroma_0 | 2.7.4.6 | LOC100283790 or LOC100283855 or LOC100381602 or LOC100283650 | -
ATP dTDP phosphotransferase n0 | ATP + dTDP <-> ADP + TTP | nucleus_0 | 2.7.4.6 | LOC100283790 or LOC100283855 or LOC100381602 or LOC100283650 | -
ATP dTDP phosphotransferase x0 | ATP + dTDP <-> ADP + TTP | peroxisome_0 | 2.7.4.6 | LOC100283790 or LOC100283855 or LOC100381602 or LOC100283650 | -
ATP:dTMP phosphotransferase | ATP + H+ + dTMP <-> ADP + dTDP | mitochondria_0 | 2.7.4.12, 2.7.4.13, 2.7.4.9 | LOC103647875 | -
ATP dTDP phosphotransferase m0 | ATP + dTDP <-> ADP + TTP | mitochondria_0 | 2.7.4.6 | LOC100283790 or LOC100283855 or LOC100381602 or LOC100283650 | -
dTTP nucleotidohydrolase | H2O + TTP -> Phosphate + H+ + dTDP | Golgi_0 | 3.6.1.15, 3.6.1.39, 3.6.1.5 | LOC103647945 or LOC100272244 or LOC103634608 | -
dTDP phosphohydrolase g0 | H2O + dTDP -> Phosphate + 2 H+ + dTMP | Golgi_0 | 3.6.1.5, 3.6.1.6 | LOC103647945 or LOC100272244 or LOC103634608 | -
5,6-Dihydrouracil amidohydrolase | H2O + Hydrouracil -> H+ + 3-Ureidopropanoate | cytosol_0 | 3.5.2.2 | LOC100272767 | -
N-Carbamoyl-beta-alanine amidohydrolase | H2O + 2 H+ + 3-Ureidopropanoate -> CO2 + NH3 + beta-Alanine | cytosol_0 | 3.5.1.6 | LOC100283449 | -
5,6-Dihydrouracil amidohydrolase | H2O + Hydrouracil -> H+ + 3-Ureidopropanoate | endoplasmic_Reticulum_0 | 3.5.2.2 | LOC100272767 | -
ATP dCDP phosphotransferase | ATP + dCDP <-> ADP + dCTP | cytosol_0 | 2.7.4.6 | LOC100283790 or LOC100283855 or LOC100381602 or LOC100283650 | -
ATP dCDP phosphotransferase d0 | ATP + dCDP <-> ADP + dCTP | stroma_0 | 2.7.4.6 | LOC100283790 or LOC100283855 or LOC100381602 or LOC100283650 | -
ATP dCDP phosphotransferase m0 | ATP + dCDP <-> ADP + dCTP | mitochondria_0 | 2.7.4.6 | LOC100283790 or LOC100283855 or LOC100381602 or LOC100283650 | -
ATP dCDP phosphotransferase n0 | ATP + dCDP <-> ADP + dCTP | nucleus_0 | 2.7.4.6 | LOC100283790 or LOC100283855 or LOC100381602 or LOC100283650 | -
ATP dCDP phosphotransferase x0 | ATP + dCDP <-> ADP + dCTP | peroxisome_0 | 2.7.4.6 | LOC100283790 or LOC100283855 or LOC100381602 or LOC100283650 | -
ATP dUDP phosphotransferase | ATP + dUDP <-> ADP + dUTP | cytosol_0 | 2.7.4.6 | LOC100283790 or LOC100283855 or LOC100381602 or LOC100283650 | -
dUTP nucleotidohydrolase | H2O + dUTP -> PPi + 2 H+ + dUMP | cytosol_0 | 3.6.1.19, 3.6.1.23 | LOC103643771 | -
ATP dUDP phosphotransferase d0 | ATP + dUDP <-> ADP + dUTP | stroma_0 | 2.7.4.6 | LOC100283790 or LOC100283855 or LOC100381602 or LOC100283650 | -
ATP dUDP phosphotransferase m0 | ATP + dUDP <-> ADP + dUTP | mitochondria_0 | 2.7.4.6 | LOC100283790 or LOC100283855 or LOC100381602 or LOC100283650 | -
ATP dUDP phosphotransferase n0 | ATP + dUDP <-> ADP + dUTP | nucleus_0 | 2.7.4.6 | LOC100283790 or LOC100283855 or LOC100381602 or LOC100283650 | -
ATP dUDP phosphotransferase x0 | ATP + dUDP <-> ADP + dUTP | peroxisome_0 | 2.7.4.6 | LOC100283790 or LOC100283855 or LOC100381602 or LOC100283650 | -